Phospholipid Biosynthesis CL(14:0/16:0/14:0/16:0) (SMP0613235, PW652379)

Organism: Escherichia coli O113:H21
Category: Metabolite Pathway / Metabolic
Propagated by homology from PW001032

Summary:
Phospholipids are membrane components in E. coli. The major phospholipids of E. coli are phosphatidylethanolamine, phosphatidylglycerol, and cardiolipin. All phospholipids contain sn-glycerol-3-phosphate esterified with fatty acids at the sn-1 and sn-2 positions. The reaction starts from a glycerone phosphate (dihydroxyacetone phosphate) produced in glycolysis. The glycerone phosphate is transformed into an sn-glycerol 3-phosphate (glycerol 3 phosphate) by NADPH-driven glycerol-3-phosphate dehydrogenase. sn-Glycerol 3-phosphate is transformed to a 1-acyl-sn-glycerol 3-phosphate (lysophosphatidic acid). This can be achieved by an sn-glycerol-3-phosphate acyltransferase that interacts either with a long-chain acyl-CoA or with an acyl-[acp]. The 1-acyl-sn-glycerol 3-phosphate is transformed into a 1,2-diacyl-sn-glycerol 3-phosphate (phosphatidic acid) through a 1-acylglycerol-3-phosphate O-acyltransferase. This compound is then converted into a CPD-diacylglycerol through a CTP phosphatidate cytididyltransferase. CPD-diacylglycerol can be transformed either into an L-1-phosphatidylserine or an L-1-phosphatidylglycerol-phosphate through a phosphatidylserine synthase or a phosphatidylglycerophosphate synthase, respectively. The L-1-phosphatidylserine transforms into L-1-phosphatidylethanolamine through a phosphatidylserine decarboxylase. On the other hand, L-1-phosphatidylglycerol-phosphate gets transformed into an L-1-phosphatidyl-glycerol through a phosphatidylglycerophosphatase. These 2 products combine to produce a cardiolipin and an ethanolamine. The L-1 phosphatidyl-glycerol can also interact with cardiolipin synthase resulting in a glycerol and a cardiolipin.

References:
PMID 8041620, PMID 9278503, PMID 16738553, PMID 10074094, PMID 6251087, PMID 6997313, PMID 1557036, PMID 2995358, PMID 2002065, PMID 9205837, PMID 3042771, PMID 7610040, PMID 3003065, PMID 8195097, PMID 9097040, PMID 2846511, PMID 8940025